Selenoamino acid metabolism in an organism or community that the file does not name
Subsystem of ReconX (opencobra/cobratoolbox), a genome-scale metabolic model of an organism or community that the file does not name. It holds 16 reactions and 35 genes.

reaction | equation | compartment | EC | gene rule | PMID
Se-Adenosylselenohomocysteine hydrolase | H2O + Se-Adenosylselenohomocysteine => adenosine + Selenohomocysteine | cytosol | 3.3.1.1 | '(23382.1) or (191.1) or (10768.1) or (10768.2)' | -
Selanocystathionine beta-synthase | L-serine + Selenohomocysteine => H2O + Selenocystathionine | cytosol | 4.2.1.22 | '875.1' | 6461656
Selanocystathionine g-lyase | H2O + Selenocystathionine => ammonium + 2-oxobutanoate + selenocysteine | cytosol | 4.4.1.1 | '(1491.1) or (1491.2)' | 6461656
Selenocysteine lyase | 1,4-dithiothreitol + selenocysteine => H+ + L-alanine + trans-1,2-dithiane-4,5-diol + Selenide | cytosol | 4.4.1.16 | '51540.1' | 10692412
Selenophosphate synthase | H2O + ATP(4-) + Selenide => phosphate + AMP + Selenophosphate | cytosol | 2.7.9.3 | '(22929.1) or (22928.1)' | 6461656, 8811175
Selenocysteine lyase | Pyridoxine 5'-phosphate + selenocysteine => H+ + L-alanine + Pyridoxal 5'-phosphate + Selenide | cytosol | - | '51540.1' | 1483038
Se-adenosyl-seleno-L-homocysteine nuclear transport | Se-Adenosylselenohomocysteine [cytosol] <=> Se-Adenosylselenohomocysteine [nucleus] | several | - | '' | -
Selenate adenylyltransferase | ATP(4-) + H+ + selenate => diphosphate(3-) + Adenylylselenate | cytosol | 2.7.7.4 | '(9061.1) or (9060.1)' | 10679223
Adenylyl-selenate kinase | ATP(4-) + Adenylylselenate => ADP + H+ + 3'-Phosphoadenylylselenate | cytosol | 2.7.1.25 | '(9061.1) or (9060.1)' | 10679223
Selenomethionine adenosyltransferase | H2O + ATP(4-) + selenomethionine => phosphate + diphosphate(3-) + Se-Adenosylselenomethionine | cytosol | 2.5.1.6 | '(4143.1) or (27430.2 and 4144.1) or (27430.1 and 4144.1)' | -
Se-adenosyl-seleno-L-methionine nuclear transport | Se-Adenosylselenomethionine [cytosol] <=> Se-Adenosylselenomethionine [nucleus] | several | - | '' | -
DNA (cytosine-5-)-methyltransferase, nucleus | DNA + Se-Adenosylselenomethionine => H+ + DNA 5-methylcytosine + Se-Adenosylselenohomocysteine | nucleus | 2.1.1.37 | '(1787.5) or (1788.4) or (1787.2) or (1787.6) or (1788.2) or (1789.1) or (1787.1) or (1789.4) or (1789.3) or (1788.1) or (1786.1) or (1787.3) or (1789.2) or (1788.3) or (1787.4)' | -
RN0001 | dioxygen + H+ + NADPH + selenomethionine => H2O + NADP+ + Selenomethionine se-oxide | cytosol | 1.14.13.8 | '2326;2327;2328;2329;2330;15077013' | -
RN0002_EndoplasmicReticulum | 5-Methyltetrahydrofolate + Selenohomocysteine => selenomethionine + 5,6,7,8-Tetrahydrofolate | endoplasmic reticulum | 2.1.1.13 | '4548' | -
RN0001_EndoplasmicReticulum | dioxygen + H+ + NADPH + selenomethionine => H2O + NADP+ + Selenomethionine se-oxide | endoplasmic reticulum | 1.14.13.8 | '2326;2327;2328;2329;2330;15077013' | -
RN0002_Nucleus | 5-Methyltetrahydrofolate + Selenohomocysteine => 5,6,7,8-Tetrahydrofolate + selenomethionine | nucleus | 2.1.1.13 | '4548' | -

Genes: ', 9061.1, 9060.1, 1787.5, 1788.4, 1787.2, 1787.6, 1788.2, 1789.1, 1787.1, 1789.4, 1789.3, 1788.1, 1786.1, 1787.3, 1789.2, 1788.3, 1787.4, 23382.1, 191.1, 10768.1, 10768.2, '', '51540.1', 1491.1, 1491.2, '875.1', 4143.1, 27430.2, 4144.1, 27430.1, 22929.1, 22928.1, '2326;2327;2328;2329;2330;15077013', '4548'